A KEGG organism pathway
Organism: Mycobacterium sp. KMS (Prokaryotes > Bacteria > Actinomycetota > Mycobacterium)
The steps and any description are KEGG's general ones. This genome's genes are matched to them by orthology.

[Genes]
* Mkms_3112: anthranilate synthase, component I [K01657; EC 4.1.3.27]
* Mkms_1178: 3-deoxy-D-arabinoheptulosonate-7-phosphate synthase [K01626; EC 2.5.1.54]
* Mkms_3335: 3-deoxy-D-arabinoheptulosonate-7-phosphate synthase [K01626; EC 2.5.1.54]
* Mkms_4296: two component transcriptional regulator, winged helix family [K07667]
* Mkms_1162: glutamate decarboxylase [K01580; EC 4.1.1.15]
* Mkms_2045: amino acid/polyamine/organocation transporter, APC superfamily [K20265]
* Mkms_5216: extracellular solute-binding protein, family 1 [K02055]
* Mkms_5214: binding-protein-dependent transport systems inner membrane component [K02053]
* Mkms_5215: binding-protein-dependent transport systems inner membrane component [K02054]
* Mkms_5213: ABC transporter related protein [K02052]
* Mkms_2584: amino acid/amide ABC transporter substrate-binding protein, HAAT family [K01999]
* Mkms_3066: amino acid/amide ABC transporter substrate-binding protein, HAAT family [K01999]
* Mkms_3065: amino acid/amide ABC transporter membrane protein 1, HAAT family [K01997]
* Mkms_3064: amino acid/amide ABC transporter membrane protein 2, HAAT family [K01998]
* Mkms_3063: amino acid/amide ABC transporter ATP-binding protein 1, HAAT family [K01995]
* Mkms_3062: amino acid/amide ABC transporter ATP-binding protein 2, HAAT family [K01996]
* Mkms_1895: beta-lactamase domain protein [K13075; EC 3.1.1.81]
* Mkms_1525: AMP-dependent synthetase and ligase [K01897; EC 6.2.1.3]
* Mkms_3344: AMP-dependent synthetase and ligase [K01897; EC 6.2.1.3]
* Mkms_3675: AMP-dependent synthetase and ligase [K01897; EC 6.2.1.3]
* Mkms_3895: AMP-dependent synthetase and ligase [K01897; EC 6.2.1.3]
* Mkms_4578: AMP-dependent synthetase and ligase [K01897; EC 6.2.1.3]
* Mkms_4904: transcriptional regulator, Crp/Fnr family [K10914]
* Mkms_2433: riboflavin biosynthesis protein RibD [K11752; EC 3.5.4.26, 1.1.1.193]
* Mkms_1870: extracellular solute-binding protein, family 5 [K02035]
* Mkms_1894: extracellular solute-binding protein, family 5 [K02035]
* Mkms_2325: extracellular solute-binding protein, family 5 [K02035]
* Mkms_3453: extracellular solute-binding protein, family 5 [K02035]
* Mkms_1892: binding-protein-dependent transport systems inner membrane component [K02033]
* Mkms_3454: binding-protein-dependent transport systems inner membrane component [K02033]
* Mkms_1891: binding-protein-dependent transport systems inner membrane component [K02034]
* Mkms_3455: binding-protein-dependent transport systems inner membrane component [K02034]
* Mkms_1890: oligopeptide/dipeptide ABC transporter, ATPase subunit [K02031]
* Mkms_3456: ABC transporter related protein [K02031]
* Mkms_0005: 60 kDa inner membrane insertion protein [K03217]
* Mkms_0938: protein translocase subunit secE/sec61 gamma [K03073]
* Mkms_2453: preprotein translocase, SecG subunit [K03075]
* Mkms_1062: protein translocase subunit secY/sec61 alpha [K03076]
* Mkms_2322: protein translocase subunit yajC [K03210]
* Mkms_1371: protein translocase subunit secA [K03070; EC 7.4.2.8]
* Mkms_2894: protein translocase subunit secA [K03070; EC 7.4.2.8]
* Mkms_2001: signal recognition particle-docking protein FtsY [K03110]
* Mkms_2005: signal recognition particle subunit FFH/SRP54 (srp54) [K03106; EC 3.6.5.4]

Name of this pathway: Quorum sensing - Mycobacterium sp. KMS
KEGG pathway mkm02024
Class: Cellular Processes > Cellular community - prokaryotes
